KBase model GCF_001483865.1: Thiamine metabolism
Organism: Roseateles depolymerans
6 reactions and 5 genes.
The model file names no subsystems; reactions are grouped by the subsystem or pathway that their identifiers have in BiGG, VMH, KEGG or MetaCyc, so a group may be only a fragment of its pathway.

1. ATP:4-amino-5-hydroxymethyl-2-methylpyrimidine 5-phosphotransferase, EC 2.7.1.49
   ATP + Toxopyrimidine ⇌ ADP + H+ + 4-Amino-5-phosphomethyl-2-methylpyrimidine  (cytosol)
   Genes: RD2015_RS20630
   KEGG R03471

2. ATP:4-amino-2-methyl-5-phosphomethylpyrimidine phosphotransferase, EC 2.7.4.7
   ATP + H+ + 4-Amino-5-phosphomethyl-2-methylpyrimidine ⇌ ADP + 4-Amino-2-methyl-5-diphosphomethylpyrimidine  (cytosol)
   Genes: RD2015_RS20630
   KEGG R04509

3. 2-methyl-4-amino-5-hydroxymethylpyrimidine-diphosphate:4-methyl-5-(2-phosphoethyl)-thiazole 2-methyl-4-aminopyridine-5-methenyltransferase, EC 2.5.1.3
   4-Methyl-5--2-phosphoethyl-thiazole + 4-Amino-2-methyl-5-diphosphomethylpyrimidine ⇌ PPi + Thiamine phosphate  (cytosol)
   Genes: RD2015_RS21795
   KEGG R03223

4. ATP:thiamin-phosphate phosphotransferase, EC 2.7.4.16
   ATP + H+ + Thiamine phosphate ⇌ ADP + TPP  (cytosol)
   Genes: RD2015_RS22875
   KEGG R00617

5. glycine oxidase, EC 1.4.3.19
   Glycine → 3 H+ + Iminoglycine  (cytosol)
   Genes: RD2015_RS21780
   KEGG R07463

6. 1-Deoxy-D-xylulose-5-phosphate pyruvate-lyase (carboxylating), EC 2.2.1.7
   Pyruvate + H+ + Glyceraldehyde3-phosphate → CO2 + 1-deoxy-D-xylulose5-phosphate  (cytosol)
   Genes: RD2015_RS08220
   KEGG R05636

Genes: RD2015_RS21795, RD2015_RS20630, RD2015_RS21780, RD2015_RS08220, RD2015_RS22875